Biotin metabolism in [Clostridium] scindens
Subsystem of 29347.0 (lanl/friendlyNets), a genome-scale metabolic model of [Clostridium] scindens. It holds 5 reactions and 1 gene.
The model file names no subsystems; reactions are grouped by the subsystem or pathway that their identifiers have in BiGG, VMH, KEGG or MetaCyc, so a group may be only a fragment of its pathway.

1. Biotin:CoA ligase (AMP-forming) (rxn00792_c0), EC 6.2.1.11, 6.3.4.10, 6.3.4.11
   BIOT + ATP => PPi + Biotinyl-5-AMP  (cytosol)
   Genes: QYX26831.1

2. Biotinyl-5'-AMP:apo-[carboxylase] ligase (AMP-forming) (rxn06864_c0), EC 6.3.4.10, 6.3.4.11, 6.3.4.15
   Biotinyl-5-AMP + Apo-[carboxylase] <=> AMP + H+ + Holo-[carboxylase]  (cytosol)
   Genes: QYX26831.1

3. pimelyl-[acyl-carrier protein] methyl ester hydrolase (rxn16573_c0), EC 3.1.1.85
   O-[S-(6-methoxycarbonylhexanoyl)pantetheine-4'-phosphoryl]-L-serine(1-) residue + H2O => Methanol + 7-Hydroxy-7-oxoheptanoyl-[acyl-carrier protein]  (cytosol)

4. RXN-11484 (rxn21864_c0), EC 2.3.1.47
   L-Alanine + H+ + 7-Hydroxy-7-oxoheptanoyl-[acyl-carrier protein] => CO2 + 8-Amino-7-oxononanoate + ACP  (cytosol)

5. S-Adenosyl-L-methionine:8-amino-7-oxononanoate aminotransferase (rxn02312_c0), EC 2.6.1.62
   8-Amino-7-oxononanoate + S-Adenosyl-L-methionine => 7-8-Diaminononanoate + S-Adenosyl-4-methylthio-2-oxobutanoate  (cytosol)